Path2Models BMID000000140932: Steroid degradation
Organism: Niastella koreensis (strain DSM 17620 / KACC 11465 / GR20-10)
10 reactions and 2 genes.
The model assigns no subsystems; reactions are grouped by the KEGG pathway of their KEGG reaction, so a group may be only a fragment of its pathway. Arrows are two-way because the pipeline did not curate directions.

1. 3-Oxo-5alpha-steroid:(acceptor) delta4-oxidoreductase (MNXR59290_i), EC 1.3.99.5
   5alpha-androstane-3,17-dione + an oxidized electron acceptor <=> androstenedione + AH2  (intracellular)
   KEGG R01834

2. androstenedione:acceptor Delta1-oxidoreductase (MNXR58216_i), EC 1.3.99.4
   androstenedione + an oxidized electron acceptor <=> AH2 + androsta-1,4-diene-3,17-dione  (intracellular)
   KEGG R09884

3. androsta-1,4-diene-3,17-dione,NADH:oxygen oxidoreductase (9alpha-hydroxylating) (MNXR19062_i), EC 1.14.13.142
   H2O + 9alpha-hydroxyandrosta-1,4-diene-3,17-dione + NAD(+) <=> H(+) + NADH(2-) + androsta-1,4-diene-3,17-dione + dioxygen  (intracellular)
   Genes: MetaCyc_GHC3_6117_MONOMER
   KEGG R09860

4. cholest-4-en-3-one,NADH:oxygen oxidoreductase (26-hydroxylating) (MNXR19061_i), EC 1.14.13.141
   H2O + 3-oxocholest-4-en-26-ol + NAD(+) <=> H(+) + NADH(2-) + dioxygen + cholest-4-en-3-one  (intracellular)
   KEGG R09859

5. dehydroepiandrosterone:NAD+ oxidoreductase (MNXR10128_i), EC 1.1.1.145, 1.1.1.51
   H(+) + NADH(2-) + 5-androstene-3,17-dione <=> dehydroepiandrosterone + NAD(+)  (intracellular)
   Genes: MetaCyc_GHC3_622_MONOMER
   KEGG R09957

6. 3,4-Dihydroxy-9,10-secoandrosta-1,3,5(10)-triene-9,17-dione:oxygen 4,5-oxidoreductase (decyclizing) (MNXR56775_i), EC 1.13.11.25
   H(+) + 3-Hydroxy-5,9,17-trioxo-4,5:9,10-disecoandrosta-1(10),2-dien-4-oate <=> 3,4-dihydroxy-9,10-secoandrosta-1,3,5(10)-triene-9,17-dione + dioxygen  (intracellular)
   KEGG R04597

7. 3-hydroxy-9,10-secoandrosta-1,3,5(10)-triene-9,17-dione,FMNH2:oxygen oxidoreductase (MNXR61233_i), EC 1.14.14.12
   H(+) + H2O + 3,4-dihydroxy-9,10-secoandrosta-1,3,5(10)-triene-9,17-dione + flavin mononucleotide <=> FMNH2 + dioxygen + 3-hydroxy-9,10-secoandrosta-1,3,5(10)-triene-9,17-dione  (intracellular)
   KEGG R09819

8. R09885 (MNXR19078_i)
   3-hydroxy-9,10-secoandrosta-1,3,5(10)-triene-9,17-dione <=> 9alpha-hydroxyandrosta-1,4-diene-3,17-dione  (intracellular)
   KEGG R09885

9. Testosterone:NADP+ 17-oxidoreductase (MNXR3030_i), EC 1.1.1.239, 1.1.1.51, 1.1.1.62, 1.1.1.63, 1.1.1.64
   H(+) + androstenedione + NADPH <=> testosterone + NADP(+)  (intracellular)
   Genes: MetaCyc_GHC3_622_MONOMER
   KEGG R01838

10. 4,5:9,10-diseco-3-hydroxy-5,9,17-trioxoandrosta-1(10),2-diene-4-oate hydrolase ( (2Z,4Z)-2-hydroxyhexa-2,4-dienoate-forming) (MNXR61251_i), EC 3.7.1.17
   H2O + 3-Hydroxy-5,9,17-trioxo-4,5:9,10-disecoandrosta-1(10),2-dien-4-oate <=> H(+) + 2-Hydroxy-cis-hex-2,4-dienoate + 9,17-dioxo-1,2,3,4,10,19-hexanorandrostan-5-oate  (intracellular)
   KEGG R09883